A KEGG organism pathway
Organism: Acetobacter tropicalis (Prokaryotes > Bacteria > Alphaproteobacteria > Acetobacter) (part 2 of 7)
Projected from a reference pathway through KEGG orthologs, so not all of it need apply to this organism.

[Reaction sequence 9]
7) Glycerone phosphate + D-Glyceraldehyde 3-phosphate <=> D-Fructose 1,6-bisphosphate. D-Fructose 1,6-bisphosphate <=> Glycerone phosphate + D-Glyceraldehyde 3-phosphate (R01068, EC 4.1.2.13). Catalysed by fructose-bisphosphate aldolase, class I: CIW82_01260.
8) D-Fructose 1,6-bisphosphate <=> D-Fructose 6-phosphate. D-Fructose 1,6-bisphosphate + H2O <=> D-Fructose 6-phosphate + Orthophosphate (R00762, EC 3.1.3.11). Catalysed by fructose-1,6-bisphosphatase II / sedoheptulose-1,7-bisphosphatase: glpX (CIW82_07050).

[Reaction sequence 10]
1) GTP <=> Formamidopyrimidine nucleoside triphosphate. GTP + H2O <=> Formamidopyrimidine nucleoside triphosphate (R00428, EC 3.5.4.16). Catalysed by GTP cyclohydrolase IA: folE (CIW82_09880).
2) Formamidopyrimidine nucleoside triphosphate <=> 2,5-Diaminopyrimidine nucleoside triphosphate. Formamidopyrimidine nucleoside triphosphate + H2O <=> 2,5-Diaminopyrimidine nucleoside triphosphate + Formate (R05046, EC 3.5.4.16). Catalysed by GTP cyclohydrolase IA: folE.
3) 2,5-Diaminopyrimidine nucleoside triphosphate <=> 2,5-Diamino-6-(5'-triphosphoryl-3',4'-trihydroxy-2'-oxopentyl)-amino-4-oxopyrimidine (R05048, EC 3.5.4.16). Catalysed by GTP cyclohydrolase IA: folE.
4) 2,5-Diamino-6-(5'-triphosphoryl-3',4'-trihydroxy-2'-oxopentyl)-amino-4-oxopyrimidine <=> 7,8-Dihydroneopterin 3'-triphosphate. 7,8-Dihydroneopterin 3'-triphosphate + H2O <=> 2,5-Diamino-6-(5'-triphosphoryl-3',4'-trihydroxy-2'-oxopentyl)-amino-4-oxopyrimidine (R04639, EC 3.5.4.16). Catalysed by GTP cyclohydrolase IA: folE.
5) 7,8-Dihydroneopterin 3'-triphosphate <=> 6-Carboxy-5,6,7,8-tetrahydropterin. 7,8-Dihydroneopterin 3'-triphosphate + H2O <=> 6-Carboxy-5,6,7,8-tetrahydropterin + Acetaldehyde + Triphosphate (R09959, EC 4.1.2.50). Catalysed by 6-pyruvoyltetrahydropterin/6-carboxytetrahydropterin synthase: CIW82_12655.
6) 6-Carboxy-5,6,7,8-tetrahydropterin <=> 7-Carboxy-7-carbaguanine. 6-Carboxy-5,6,7,8-tetrahydropterin <=> 7-Carboxy-7-carbaguanine + Ammonia (R10002, EC 4.3.99.3). Catalysed by 7-carboxy-7-deazaguanine synthase: queE (CIW82_12665).
7) 7-Carboxy-7-carbaguanine <=> 7-Cyano-7-carbaguanine. 2 ATP + Ammonia + 7-Carboxy-7-carbaguanine <=> 2 AMP + 2 Diphosphate + 7-Cyano-7-carbaguanine (R09978, EC 6.3.4.20). Catalysed by 7-cyano-7-deazaguanine synthase: queC (CIW82_12660).
8) 7-Cyano-7-carbaguanine <=> 7-Aminomethyl-7-carbaguanine. 7-Aminomethyl-7-carbaguanine + 2 NADP+ <=> 7-Cyano-7-carbaguanine + 2 NADPH + 2 H+ (R07605, EC 1.7.1.13). Catalysed by 7-cyano-7-deazaguanine reductase: CIW82_04940.

[Reaction sequence 11]
1) Phosphoenolpyruvate + D-Erythrose 4-phosphate <=> 2-Dehydro-3-deoxy-D-arabino-heptonate 7-phosphate. Phosphoenolpyruvate + D-Erythrose 4-phosphate + H2O <=> 2-Dehydro-3-deoxy-D-arabino-heptonate 7-phosphate + Orthophosphate (R01826, EC 2.5.1.54). Catalysed by 3-deoxy-7-phosphoheptulonate synthase: CIW82_09200.
2) 2-Dehydro-3-deoxy-D-arabino-heptonate 7-phosphate <=> 3-Dehydroquinate. 2-Dehydro-3-deoxy-D-arabino-heptonate 7-phosphate <=> 3-Dehydroquinate + Orthophosphate (R03083, EC 4.2.3.4). Catalysed by shikimate kinase / 3-dehydroquinate synthase: CIW82_10745.
3) 3-Dehydroquinate <=> 3-Dehydroshikimate. 3-Dehydroquinate <=> 3-Dehydroshikimate + H2O (R03084, EC 4.2.1.10). Catalysed by 3-dehydroquinate dehydratase II: aroQ (CIW82_05790).
4) 3-Dehydroshikimate <=> Shikimate. Shikimate + NADP+ <=> 3-Dehydroshikimate + NADPH + H+ (R02413, EC 1.1.1.25). Catalysed by shikimate dehydrogenase: CIW82_10980.
5) Shikimate <=> Shikimate 3-phosphate. ATP + Shikimate <=> ADP + Shikimate 3-phosphate (R02412, EC 2.7.1.71). Catalysed by shikimate kinase / 3-dehydroquinate synthase: CIW82_10745.
6) Shikimate 3-phosphate <=> 5-O-(1-Carboxyvinyl)-3-phosphoshikimate. Phosphoenolpyruvate + Shikimate 3-phosphate <=> Orthophosphate + 5-O-(1-Carboxyvinyl)-3-phosphoshikimate (R03460, EC 2.5.1.19). Catalysed by 3-phosphoshikimate 1-carboxyvinyltransferase: aroA (CIW82_04545).
7) 5-O-(1-Carboxyvinyl)-3-phosphoshikimate <=> Chorismate. 5-O-(1-Carboxyvinyl)-3-phosphoshikimate <=> Chorismate + Orthophosphate (R01714, EC 4.2.3.5). Catalysed by chorismate synthase: CIW82_12640.

[Reaction sequence 12]
1) D-Fructose 6-phosphate <=> D-Glucosamine 6-phosphate. L-Glutamine + D-Fructose 6-phosphate <=> L-Glutamate + D-Glucosamine 6-phosphate (R00768, EC 2.6.1.16). Catalysed by glutamine---fructose-6-phosphate transaminase (isomerizing): glmS (CIW82_15895).
2) D-Glucosamine 6-phosphate <=> alpha-D-Glucosamine 1-phosphate. alpha-D-Glucosamine 1-phosphate <=> D-Glucosamine 6-phosphate (R02060, EC 5.4.2.10). Catalysed by phosphoglucosamine mutase: CIW82_03660.
3) alpha-D-Glucosamine 1-phosphate <=> N-Acetyl-alpha-D-glucosamine 1-phosphate. Acetyl-CoA + alpha-D-Glucosamine 1-phosphate <=> CoA + N-Acetyl-alpha-D-glucosamine 1-phosphate (R05332, EC 2.3.1.157). Catalysed by bifunctional UDP-N-acetylglucosamine pyrophosphorylase / glucosamine-1-phosphate N-acetyltransferase: glmU (CIW82_15890).
4) N-Acetyl-alpha-D-glucosamine 1-phosphate <=> UDP-N-acetyl-alpha-D-glucosamine. UTP + N-Acetyl-alpha-D-glucosamine 1-phosphate <=> Diphosphate + UDP-N-acetyl-alpha-D-glucosamine (R00416, EC 2.7.7.23). Catalysed by bifunctional UDP-N-acetylglucosamine pyrophosphorylase / glucosamine-1-phosphate N-acetyltransferase: glmU.
5) UDP-N-acetyl-alpha-D-glucosamine <=> UDP-N-acetyl-3-(1-carboxyvinyl)-D-glucosamine. Phosphoenolpyruvate + UDP-N-acetyl-alpha-D-glucosamine <=> UDP-N-acetyl-3-(1-carboxyvinyl)-D-glucosamine + Orthophosphate (R00660, EC 2.5.1.7). Catalysed by UDP-N-acetylglucosamine 1-carboxyvinyltransferase: murA (CIW82_02175).
6) UDP-N-acetyl-3-(1-carboxyvinyl)-D-glucosamine <=> UDP-N-acetylmuramate. UDP-N-acetylmuramate + NAD+ <=> UDP-N-acetyl-3-(1-carboxyvinyl)-D-glucosamine + NADH + H+ (R03191, EC 1.3.1.98). Catalysed by UDP-N-acetylmuramate dehydrogenase: CIW82_09280. Alternatively: UDP-N-acetylmuramate + NADP+ <=> UDP-N-acetyl-3-(1-carboxyvinyl)-D-glucosamine + NADPH + H+ (R03192, EC 1.3.1.98). Catalysed by UDP-N-acetylmuramate dehydrogenase: CIW82_09280.

[Reaction sequence 13 (genes listed for only part of it)]
1) Oxaloacetate + Propanoyl-CoA <=> 2-Methylcitrate. 2-Methylcitrate + CoA <=> Propanoyl-CoA + Oxaloacetate + H2O (R00931, EC 2.3.3.5). Catalysed by 2-methylcitrate synthase: CIW82_03825.
2) 2-Methylcitrate <=> 2-Methyl-trans-aconitate. Reaction R11263. No gene is listed for this step.
3) 2-Methyl-trans-aconitate <=> (Z)-But-2-ene-1,2,3-tricarboxylate. Reaction R11264. No gene is listed for this step.
* Alternative to steps 2-3: 2-Methylcitrate <=> (Z)-But-2-ene-1,2,3-tricarboxylate. 2-Methylcitrate <=> (Z)-But-2-ene-1,2,3-tricarboxylate + H2O (R04424, EC 4.2.1.79). Catalysed by 2-methylcitrate dehydratase: CIW82_03820.
4) (Z)-But-2-ene-1,2,3-tricarboxylate <=> (2S,3R)-3-Hydroxybutane-1,2,3-tricarboxylate. (2S,3R)-3-Hydroxybutane-1,2,3-tricarboxylate <=> (Z)-But-2-ene-1,2,3-tricarboxylate + H2O (R04425, EC 4.2.1.99). Catalysed by aconitate hydratase 2 / 2-methylisocitrate dehydratase: CIW82_15155; aconitate hydratase A / 2-methylisocitrate dehydratase: acnA.
5) (2S,3R)-3-Hydroxybutane-1,2,3-tricarboxylate <=> Succinate. (2S,3R)-3-Hydroxybutane-1,2,3-tricarboxylate <=> Pyruvate + Succinate (R00409, EC 4.1.3.30). Catalysed by methylisocitrate lyase: prpB (CIW82_03830).
6) Succinate <=> Fumarate. Reaction R02164 (CIW82_04390, CIW82_04395, sdhC, sdhD), as in step 8 of reaction sequence 2.
7) Fumarate <=> (S)-Malate. Reaction R01082 (CIW82_05920, fumC), as in step 9 of reaction sequence 2.
8) (S)-Malate <=> Oxaloacetate. Reaction R00361 (CIW82_12650), as in step 10 of reaction sequence 2.

[Reaction sequence 14]
1) Chorismate <=> Anthranilate. Chorismate + Ammonia <=> Anthranilate + Pyruvate + H2O (R00985, EC 4.1.3.27). Catalysed by anthranilate synthase component I: trpE (CIW82_13010); anthranilate synthase component II: CIW82_13005. Alternatively: Chorismate + L-Glutamine <=> Anthranilate + Pyruvate + L-Glutamate (R00986, EC 4.1.3.27). Catalysed by anthranilate synthase component I: trpE; anthranilate synthase component II: CIW82_13005.
2) Anthranilate <=> N-(5-Phospho-D-ribosyl)anthranilate. N-(5-Phospho-D-ribosyl)anthranilate + Diphosphate <=> Anthranilate + 5-Phospho-alpha-D-ribose 1-diphosphate (R01073, EC 2.4.2.18). Catalysed by anthranilate phosphoribosyltransferase: trpD (CIW82_13000).
3) N-(5-Phospho-D-ribosyl)anthranilate <=> 1-(2-Carboxyphenylamino)-1-deoxy-D-ribulose 5-phosphate (R03509, EC 5.3.1.24). Catalysed by phosphoribosylanthranilate isomerase: CIW82_05755.
4) 1-(2-Carboxyphenylamino)-1-deoxy-D-ribulose 5-phosphate <=> Indoleglycerol phosphate. 1-(2-Carboxyphenylamino)-1-deoxy-D-ribulose 5-phosphate <=> Indoleglycerol phosphate + CO2 + H2O (R03508, EC 4.1.1.48). Catalysed by indole-3-glycerol phosphate synthase: CIW82_12995.
5) Indoleglycerol phosphate <=> L-Tryptophan. L-Serine + Indoleglycerol phosphate <=> L-Tryptophan + D-Glyceraldehyde 3-phosphate + H2O (R02722, EC 4.2.1.20). Catalysed by tryptophan synthase alpha chain: CIW82_02500; tryptophan synthase beta chain: trpB (CIW82_02505).

[Reaction sequence 15]
1) L-Glutamate <=> N-Acetyl-L-glutamate. Acetyl-CoA + L-Glutamate <=> CoA + N-Acetyl-L-glutamate (R00259, EC 2.3.1.1). Catalysed by glutamate N-acetyltransferase / amino-acid N-acetyltransferase: CIW82_03745.
2) N-Acetyl-L-glutamate <=> N-Acetyl-L-glutamate 5-phosphate. ATP + N-Acetyl-L-glutamate <=> ADP + N-Acetyl-L-glutamate 5-phosphate (R02649, EC 2.7.2.8). Catalysed by acetylglutamate kinase: argB (CIW82_17050).
3) N-Acetyl-L-glutamate 5-phosphate <=> N-Acetyl-L-glutamate 5-semialdehyde. N-Acetyl-L-glutamate 5-semialdehyde + Orthophosphate + NADP+ <=> N-Acetyl-L-glutamate 5-phosphate + NADPH + H+ (R03443, EC 1.2.1.38). Catalysed by N-acetyl-gamma-glutamyl-phosphate reductase: argC (CIW82_02410).
4) N-Acetyl-L-glutamate 5-semialdehyde <=> N-Acetylornithine. N-Acetylornithine + 2-Oxoglutarate <=> N-Acetyl-L-glutamate 5-semialdehyde + L-Glutamate (R02283, EC 2.6.1.11). Catalysed by acetylornithine/N-succinyldiaminopimelate aminotransferase: CIW82_10455.
5) N-Acetylornithine <=> L-Ornithine. N-Acetylornithine + H2O <=> Acetate + L-Ornithine (R00669, EC 3.5.1.16). Catalysed by acetylornithine deacetylase: argE (CIW82_05600). Alternatively: N-Acetylornithine + L-Glutamate <=> L-Ornithine + N-Acetyl-L-glutamate (R02282, EC 2.3.1.35). Catalysed by glutamate N-acetyltransferase / amino-acid N-acetyltransferase: CIW82_03745.

[Reaction sequence 16]
1) Uracil <=> 5,6-Dihydrouracil. 5,6-Dihydrouracil + NAD+ <=> Uracil + NADH + H+ (R00977, EC 1.3.1.1). Catalysed by dihydropyrimidine dehydrogenase (NAD+) subunit PreT: CIW82_05125; dihydropyrimidine dehydrogenase (NAD+) subunit PreA: CIW82_05120.
2) 5,6-Dihydrouracil <=> 3-Ureidopropionate. 5,6-Dihydrouracil + H2O <=> 3-Ureidopropionate (R02269, EC 3.5.2.2). Catalysed by dihydropyrimidinase: hydA (CIW82_05130).
3) 3-Ureidopropionate <=> beta-Alanine. 3-Ureidopropionate + H2O <=> beta-Alanine + CO2 + Ammonia (R00905, EC 3.5.1.6). Catalysed by beta-ureidopropionase / N-carbamoyl-L-amino-acid hydrolase: CIW82_00700, CIW82_00790, CIW82_05115.
4) New starting compound: Thymine <=> (R)-5,6-Dihydrothymine. (R)-5,6-Dihydrothymine + NAD+ <=> Thymine + NADH + H+ (R11026, EC 1.3.1.1). Catalysed by dihydropyrimidine dehydrogenase (NAD+) subunit PreT: CIW82_05125; dihydropyrimidine dehydrogenase (NAD+) subunit PreA: CIW82_05120.
5) (R)-5,6-Dihydrothymine <=> (R)-3-Ureidoisobutyrate. (R)-5,6-Dihydrothymine + H2O <=> (R)-3-Ureidoisobutyrate (R03055, EC 3.5.2.2). Catalysed by dihydropyrimidinase: hydA.
6) (R)-3-Ureidoisobutyrate <=> (R)-3-Amino-2-methylpropanoate. (R)-3-Ureidoisobutyrate + H2O <=> (R)-3-Amino-2-methylpropanoate + CO2 + Ammonia (R04666, EC 3.5.1.6). Catalysed by beta-ureidopropionase / N-carbamoyl-L-amino-acid hydrolase: CIW82_00700, CIW82_00790, CIW82_05115.

[Reaction sequence 17]
1) L-Aspartate <=> 4-Phospho-L-aspartate. Reaction R00480 (CIW82_12510), as in step 1 of reaction sequence 6.
2) 4-Phospho-L-aspartate <=> L-Aspartate 4-semialdehyde. Reaction R02291 (CIW82_04375), as in step 2 of reaction sequence 6.
3) L-Aspartate 4-semialdehyde <=> L-Homoserine. L-Homoserine + NAD+ <=> L-Aspartate 4-semialdehyde + NADH + H+ (R01773, EC 1.1.1.3). Catalysed by homoserine dehydrogenase: CIW82_07045. Alternatively: L-Homoserine + NADP+ <=> L-Aspartate 4-semialdehyde + NADPH + H+ (R01775, EC 1.1.1.3). Catalysed by homoserine dehydrogenase: CIW82_07045.
4) L-Homoserine <=> O-Phospho-L-homoserine. ATP + L-Homoserine <=> ADP + O-Phospho-L-homoserine (R01771, EC 2.7.1.39). Catalysed by phosphoserine / homoserine phosphotransferase: CIW82_15650; homoserine kinase type II: CIW82_08805.
5) O-Phospho-L-homoserine <=> L-Threonine. O-Phospho-L-homoserine + H2O <=> L-Threonine + Orthophosphate (R01466, EC 4.2.3.1). Catalysed by threonine synthase: CIW82_16190.

[Reaction sequence 18]
1) Nicotinate <=> 6-Hydroxynicotinate. Nicotinate + H2O + 2 Ferricytochrome <=> 6-Hydroxynicotinate + 2 Ferrocytochrome + 2 H+ (R09473, EC 1.17.2.1). Catalysed by nicotinate dehydrogenase subunit A: CIW82_09415; nicotinate dehydrogenase subunit B: CIW82_09420.
2) 6-Hydroxynicotinate <=> 2,5-Dihydroxypyridine. 6-Hydroxynicotinate + NADH + Oxygen + H+ <=> 2,5-Dihydroxypyridine + NAD+ + CO2 + H2O (R08764, EC 1.14.13.114). Catalysed by 6-hydroxynicotinate 3-monooxygenase: CIW82_09410.
3) 2,5-Dihydroxypyridine <=> N-Formylmaleamic acid. 2,5-Dihydroxypyridine + Oxygen <=> N-Formylmaleamic acid (R09125, EC 1.13.11.9). Catalysed by 2,5-dihydroxypyridine 5,6-dioxygenase: CIW82_09425.
4) N-Formylmaleamic acid <=> Maleamate. N-Formylmaleamic acid + H2O <=> Maleamate + Formate (R09126, EC 3.5.1.106). Catalysed by N-formylmaleamate deformylase: CIW82_09440.
5) Maleamate <=> Maleic acid. Maleic acid + Ammonia <=> Maleamate + H2O (R03540, EC 3.5.1.107). Catalysed by maleamate amidohydrolase: CIW82_09430.
6) Maleic acid <=> Fumarate (R01087, EC 5.2.1.1). Catalysed by maleate isomerase: CIW82_09435.

[Reaction sequence 19]
1) UDP <=> dUDP. Reaction R02018 (CIW82_01405, CIW82_12125, CIW82_12130), as in step 7 of reaction sequence 8.
2) dUDP <=> dUTP. Reaction R02331 (CIW82_08890), as in step 8 of reaction sequence 8.
3) dUTP <=> dUMP. dUTP + H2O <=> dUMP + Diphosphate (R02100, EC 3.6.1.23). Catalysed by dUTP diphosphatase: CIW82_13080.
4) dUMP <=> dTMP. 5,10-Methylenetetrahydrofolate + dUMP + NADPH + H+ <=> Tetrahydrofolate + dTMP + NADP+ (R06613, EC 2.1.1.148). Catalysed by thymidylate synthase (FAD): CIW82_05940.
5) dTMP <=> dTDP. ATP + dTMP <=> ADP + dTDP (R02094, EC 2.7.4.9). Catalysed by dTMP kinase: tmk (CIW82_12600).
6) dTDP <=> dTTP. ATP + dTDP <=> ADP + dTTP (R02093, EC 2.7.4.6). Catalysed by nucleoside-diphosphate kinase: CIW82_08890.

[Reaction sequence 20]
1) IMP <=> Xanthosine 5'-phosphate. IMP + NAD+ + H2O <=> Xanthosine 5'-phosphate + NADH + H+ (R01130, EC 1.1.1.205). Catalysed by IMP dehydrogenase: CIW82_13645.
2) Xanthosine 5'-phosphate <=> GMP. ATP + Xanthosine 5'-phosphate + Ammonia <=> AMP + Diphosphate + GMP (R01230, EC 6.3.5.2). Catalysed by GMP synthase (glutamine-hydrolysing): CIW82_17770. Alternatively: ATP + Xanthosine 5'-phosphate + L-Glutamine + H2O <=> AMP + Diphosphate + GMP + L-Glutamate (R01231, EC 6.3.5.2). Catalysed by GMP synthase (glutamine-hydrolysing): CIW82_17770.
3) GMP <=> GDP. ATP + GMP <=> ADP + GDP (R00332, EC 2.7.4.8). Catalysed by guanylate kinase: CIW82_16865.
4) GDP <=> GTP. ATP + GDP <=> ADP + GTP (R00330, EC 2.7.4.6). Catalysed by nucleoside-diphosphate kinase: CIW82_08890.

[Reaction sequence 21]
1) UMP <=> UDP. ATP + UMP <=> ADP + UDP (R00158, EC 2.7.4.22). Catalysed by uridylate kinase: CIW82_17140.
2) UDP <=> UTP. ATP + UDP <=> ADP + UTP (R00156, EC 2.7.4.6). Catalysed by nucleoside-diphosphate kinase: CIW82_08890.
3) UTP <=> CTP. ATP + UTP + Ammonia <=> ADP + Orthophosphate + CTP (R00571, EC 6.3.4.2). Catalysed by CTP synthase: CIW82_13030. Alternatively: ATP + UTP + L-Glutamine + H2O <=> ADP + Orthophosphate + CTP + L-Glutamate (R00573, EC 6.3.4.2). Catalysed by CTP synthase: CIW82_13030.
4) CTP <=> CDP. ATP + CDP <=> ADP + CTP (R00570, EC 2.7.4.6). Catalysed by nucleoside-diphosphate kinase: CIW82_08890.

[Reaction sequence 22]
1) beta-D-Glucose 6-phosphate <=> D-Glucono-1,5-lactone 6-phosphate. beta-D-Glucose 6-phosphate + NADP+ <=> D-Glucono-1,5-lactone 6-phosphate + NADPH + H+ (R02736, EC 1.1.1.363, 1.1.1.49). Catalysed by glucose-6-phosphate 1-dehydrogenase: CIW82_04370, zwf (CIW82_09355). Alternatively: beta-D-Glucose 6-phosphate + NAD+ <=> D-Glucono-1,5-lactone 6-phosphate + NADH + H+ (R10907, EC 1.1.1.363). Catalysed by glucose-6-phosphate 1-dehydrogenase: CIW82_04370, zwf.
2) D-Glucono-1,5-lactone 6-phosphate <=> 6-Phospho-D-gluconate. D-Glucono-1,5-lactone 6-phosphate + H2O <=> 6-Phospho-D-gluconate (R02035, EC 3.1.1.31). Catalysed by 6-phosphogluconolactonase: pgl (CIW82_17930); 6-phosphogluconolactonase: CIW82_12495.
3) 6-Phospho-D-gluconate <=> D-Ribulose 5-phosphate. 6-Phospho-D-gluconate + NADP+ <=> D-Ribulose 5-phosphate + CO2 + NADPH + H+ (R01528, EC 1.1.1.44). Catalysed by 6-phosphogluconate dehydrogenase: gnd (CIW82_17915). Alternatively: 6-Phospho-D-gluconate + NAD+ <=> D-Ribulose 5-phosphate + CO2 + NADH + H+ (R10221, EC 1.1.1.343). Catalysed by 6-phosphogluconate dehydrogenase: gnd.

[Reaction sequence 23]
1) Pantothenate <=> D-4'-Phosphopantothenate. ATP + Pantothenate <=> ADP + D-4'-Phosphopantothenate (R03018, EC 2.7.1.33). Catalysed by type III pantothenate kinase: CIW82_15935.
2) D-4'-Phosphopantothenate <=> (R)-4'-Phosphopantothenoyl-L-cysteine. CTP + D-4'-Phosphopantothenate + L-Cysteine <=> CMP + Diphosphate + (R)-4'-Phosphopantothenoyl-L-cysteine (R04231, EC 6.3.2.5). Catalysed by phosphopantothenoylcysteine decarboxylase / phosphopantothenate---cysteine ligase: coaBC (CIW82_13075).
3) (R)-4'-Phosphopantothenoyl-L-cysteine <=> Pantetheine 4'-phosphate. (R)-4'-Phosphopantothenoyl-L-cysteine <=> Pantetheine 4'-phosphate + CO2 (R03269, EC 4.1.1.36). Catalysed by phosphopantothenoylcysteine decarboxylase / phosphopantothenate---cysteine ligase: coaBC.
4) Pantetheine 4'-phosphate <=> Dephospho-CoA. ATP + Pantetheine 4'-phosphate <=> Diphosphate + Dephospho-CoA (R03035, EC 2.7.7.3). Catalysed by pantetheine-phosphate adenylyltransferase: CIW82_06290.
5) Dephospho-CoA <=> CoA. ATP + Dephospho-CoA <=> ADP + CoA (R00130, EC 2.7.1.24). Catalysed by dephospho-CoA kinase: CIW82_10985.

[Reaction sequence 24]
1) Pimeloyl-[acyl-carrier protein] <=> 8-Amino-7-oxononanoate. Pimeloyl-[acyl-carrier protein] + L-Alanine <=> 8-Amino-7-oxononanoate + Acyl-carrier protein + CO2 (R10124, EC 2.3.1.47). Catalysed by 8-amino-7-oxononanoate synthase: CIW82_12295.
2) New starting compound: Pimeloyl-CoA <=> 8-Amino-7-oxononanoate. Pimeloyl-CoA + L-Alanine <=> 8-Amino-7-oxononanoate + CoA + CO2 (R03210, EC 2.3.1.47). Catalysed by 8-amino-7-oxononanoate synthase: CIW82_12295.
3) 8-Amino-7-oxononanoate <=> 7,8-Diaminononanoate. S-Adenosyl-L-methionine + 8-Amino-7-oxononanoate <=> S-Adenosyl-4-methylthio-2-oxobutanoate + 7,8-Diaminononanoate (R03231, EC 2.6.1.62). Catalysed by adenosylmethionine---8-amino-7-oxononanoate aminotransferase: CIW82_12290.
4) 7,8-Diaminononanoate <=> Dethiobiotin. ATP + 7,8-Diaminononanoate + CO2 <=> ADP + Orthophosphate + Dethiobiotin (R03182, EC 6.3.3.3). Catalysed by dethiobiotin synthetase: bioD.
5) Dethiobiotin <=> Biotin. Dethiobiotin + Sulfur donor + 2 S-Adenosyl-L-methionine + 2 e- + 2 H+ <=> Biotin + 2 L-Methionine + 2 5'-Deoxyadenosine (R01078, EC 2.8.1.6). Catalysed by biotin synthase: bioB (CIW82_12670).

[Reaction sequence 25]
1) GTP <=> (8S)-3',8-Cyclo-7,8-dihydroguanosine 5'-triphosphate. GTP + S-Adenosyl-L-methionine + Reduced acceptor <=> (8S)-3',8-Cyclo-7,8-dihydroguanosine 5'-triphosphate + 5'-Deoxyadenosine + L-Methionine + Acceptor (R09394, EC 4.1.99.22). Catalysed by GTP 3',8-cyclase: moaA (CIW82_09710), moaA (CIW82_12465).
2) (8S)-3',8-Cyclo-7,8-dihydroguanosine 5'-triphosphate <=> Precursor Z. (8S)-3',8-Cyclo-7,8-dihydroguanosine 5'-triphosphate + H2O <=> Precursor Z + Diphosphate (R11372, EC 4.6.1.17). Catalysed by cyclic pyranopterin monophosphate synthase: moaC (CIW82_12990).
3) Precursor Z <=> Molybdopterin. Precursor Z + 2 Thiocarboxy-[sulfur-carrier protein] <=> Molybdopterin + 2 Sulfur-carrier protein (R09395, EC 2.8.1.12). Catalysed by molybdopterin synthase catalytic subunit: CIW82_12285.
4) Molybdopterin <=> Adenylated molybdopterin. ATP + Molybdopterin <=> Diphosphate + Adenylated molybdopterin (R09726, EC 2.7.7.75). Catalysed by molybdopterin adenylyltransferase: moaB (CIW82_09865).
5) Adenylated molybdopterin <=> Molybdoenzyme molybdenum cofactor. Adenylated molybdopterin + Molybdate <=> Molybdoenzyme molybdenum cofactor + AMP + H2O (R09735, EC 2.10.1.1). Catalysed by molybdopterin molybdotransferase: CIW82_12320, CIW82_14425.

[Reaction sequence 26]
1) IMP <=> N6-(1,2-Dicarboxyethyl)-AMP. GTP + IMP + L-Aspartate <=> GDP + Orthophosphate + N6-(1,2-Dicarboxyethyl)-AMP (R01135, EC 6.3.4.4). Catalysed by adenylosuccinate synthase: CIW82_02480.
2) N6-(1,2-Dicarboxyethyl)-AMP <=> AMP. N6-(1,2-Dicarboxyethyl)-AMP <=> Fumarate + AMP (R01083, EC 4.3.2.2). Catalysed by adenylosuccinate lyase: CIW82_12930.
3) AMP <=> ADP. ATP + AMP <=> 2 ADP (R00127, EC 2.7.4.3). Catalysed by adenylate kinase: CIW82_11435.
4) ADP <=> ATP. ATP + NDP <=> ADP + Nucleoside triphosphate (R00331, EC 2.7.4.6). Catalysed by nucleoside-diphosphate kinase: CIW82_08890.

[Reaction sequence 27]
1) Glycine + Lipoylprotein <=> [Protein]-S8-aminomethyldihydrolipoyllysine + CO2 (R03425, EC 1.4.4.2). Catalysed by glycine cleavage system P protein (glycine dehydrogenase): gcvP (CIW82_06340).
2) [Protein]-S8-aminomethyldihydrolipoyllysine + Tetrahydrofolate <=> Dihydrolipoylprotein + 5,10-Methylenetetrahydrofolate + Ammonia (R04125, EC 2.1.2.10). Catalysed by glycine cleavage system T protein (aminomethyltransferase): gcvT (CIW82_06330).
3) Dihydrolipoylprotein <=> Lipoylprotein. Dihydrolipoylprotein + NAD+ <=> Lipoylprotein + NADH + H+ (R03815, EC 1.8.1.4). Catalysed by dihydrolipoyl dehydrogenase: CIW82_10640, lpdA.
4) From the substrate of step 2: Glycine + Tetrahydrofolate <=> Ammonia + 5,10-Methylenetetrahydrofolate. Glycine + Tetrahydrofolate + NAD+ <=> 5,10-Methylenetetrahydrofolate + Ammonia + CO2 + NADH + H+ (R01221, EC 1.4.1.27). Catalysed by glycine cleavage system P protein (glycine dehydrogenase): gcvP; dihydrolipoyl dehydrogenase: CIW82_10640, lpdA; glycine cleavage system T protein (aminomethyltransferase): gcvT; glycine cleavage system H protein: gcvH (CIW82_06335).

[Reaction sequence 28]
1) 3-Methyl-2-oxobutanoic acid + Acetyl-CoA <=> alpha-Isopropylmalate. alpha-Isopropylmalate + CoA <=> Acetyl-CoA + 3-Methyl-2-oxobutanoic acid + H2O (R01213, EC 2.3.3.13). Catalysed by 2-isopropylmalate synthase: CIW82_04690.
2) alpha-Isopropylmalate => (2R,3S)-3-Isopropylmalate. alpha-Isopropylmalate <=> 2-Isopropylmaleate + H2O (R03968, EC 4.2.1.33). Catalysed by 3-isopropylmalate/(R)-2-methylmalate dehydratase large subunit: leuC (CIW82_16380); 3-isopropylmalate/(R)-2-methylmalate dehydratase small subunit: leuD (CIW82_16375). Then: (2R,3S)-3-Isopropylmalate <=> 2-Isopropylmaleate + H2O (R04001, EC 4.2.1.33). Catalysed by 3-isopropylmalate/(R)-2-methylmalate dehydratase large subunit: leuC; 3-isopropylmalate/(R)-2-methylmalate dehydratase small subunit: leuD.
3) (2R,3S)-3-Isopropylmalate <=> 4-Methyl-2-oxopentanoate. (2R,3S)-3-Isopropylmalate + NAD+ <=> (2S)-2-Isopropyl-3-oxosuccinate + NADH + H+ (R04426, EC 1.1.1.85). Catalysed by 3-isopropylmalate dehydrogenase: leuB (CIW82_16370). Then: 4-Methyl-2-oxopentanoate + CO2 <=> (2S)-2-Isopropyl-3-oxosuccinate (R01652). Non-enzymatic.

[Reaction sequence 29 (genes listed for only part of it)]
1) Acetyl-CoA <=> Malonyl-CoA. ATP + Acetyl-CoA + HCO3- <=> ADP + Orthophosphate + Malonyl-CoA (R00742, EC 6.4.1.2). Catalysed by acetyl-CoA carboxylase, biotin carboxylase subunit: accC (CIW82_05780), accC (CIW82_15055); acetyl-CoA carboxylase carboxyl transferase subunit alpha: CIW82_10760; acetyl-CoA carboxylase carboxyl transferase subunit beta: CIW82_03625; acetyl-CoA carboxylase biotin carboxyl carrier protein: accB (CIW82_05785), accB (CIW82_15050).
2) Malonyl-CoA <=> Malonyl-[acyl-carrier protein]. Malonyl-CoA + Acyl-carrier protein <=> CoA + Malonyl-[acyl-carrier protein] (R01626, EC 2.3.1.39). Catalysed by [acyl-carrier-protein] S-malonyltransferase: fabD (CIW82_12785).
3) From the substrate of step 1: Acetyl-CoA <=> Acetyl-[acyl-carrier protein]. Reaction R01624. No gene is listed for this step.
4) Acetyl-[acyl-carrier protein] + Malonyl-[acyl-carrier protein] <=> Acetoacetyl-[acp]. Reaction R04355 (fabF), as in step 1 of reaction sequence 1.
* Alternative to steps 3-4: Acetyl-CoA + Malonyl-[acyl-carrier protein] <=> Acetoacetyl-[acp]. Acetyl-CoA + Malonyl-[acyl-carrier protein] <=> Acetoacetyl-[acp] + CoA + CO2 (R10707, EC 2.3.1.180). Catalysed by 3-oxoacyl-[acyl-carrier-protein] synthase III: CIW82_16310.

[Reaction sequence 30]
1) Pyruvate + Thiamin diphosphate => 2-(alpha-Hydroxyethyl)thiamine diphosphate. Pyruvate + Thiamin diphosphate <=> 2-(alpha-Hydroxyethyl)thiamine diphosphate + CO2 (R00014, EC 1.2.4.1, 2.2.1.6, 4.1.1.1). Catalysed by pyruvate dehydrogenase E1 component subunit alpha: pdhA (CIW82_12985); pyruvate dehydrogenase E1 component subunit beta: CIW82_12980; pyruvate decarboxylase: CIW82_07655; acetolactate synthase I/II/III large subunit: CIW82_02205, ilvB; acetolactate synthase I/III small subunit: CIW82_09150.
2) 2-(alpha-Hydroxyethyl)thiamine diphosphate + Enzyme N6-(lipoyl)lysine <=> [Dihydrolipoyllysine-residue acetyltransferase] S-acetyldihydrolipoyllysine + Thiamin diphosphate (R03270, EC 1.2.4.1). Catalysed by pyruvate dehydrogenase E1 component subunit alpha: pdhA; pyruvate dehydrogenase E1 component subunit beta: CIW82_12980.
3) [Dihydrolipoyllysine-residue acetyltransferase] S-acetyldihydrolipoyllysine => Acetyl-CoA + Enzyme N6-(dihydrolipoyl)lysine. Acetyl-CoA + Enzyme N6-(dihydrolipoyl)lysine <=> CoA + [Dihydrolipoyllysine-residue acetyltransferase] S-acetyldihydrolipoyllysine (R02569, EC 2.3.1.12). Catalysed by pyruvate dehydrogenase E2 component (dihydrolipoyllysine-residue acetyltransferase): CIW82_12975, CIW82_17465.
* Alternative to steps 1-3: Pyruvate <=> Acetyl-CoA. Pyruvate + CoA + NAD+ <=> Acetyl-CoA + CO2 + NADH + H+ (R00209, EC 1.2.1.104). Catalysed by pyruvate dehydrogenase E1 component subunit alpha: pdhA; pyruvate dehydrogenase E1 component subunit beta: CIW82_12980; dihydrolipoyl dehydrogenase: CIW82_10640, lpdA; pyruvate dehydrogenase E2 component (dihydrolipoyllysine-residue acetyltransferase): CIW82_12975, CIW82_17465. Alternatively: 2 Reduced ferredoxin + Acetyl-CoA + CO2 + 2 H+ <=> 2 Oxidized ferredoxin + Pyruvate + CoA (R01196, EC 1.2.7.1). Catalysed by pyruvate-ferredoxin/flavodoxin oxidoreductase: nifJ (CIW82_01020). Alternatively: Pyruvate + CoA + Oxidized flavodoxin <=> Acetyl-CoA + CO2 + Reduced flavodoxin (R10866, EC 1.2.8.1). Catalysed by pyruvate-ferredoxin/flavodoxin oxidoreductase: nifJ.
4) Enzyme N6-(dihydrolipoyl)lysine <=> Enzyme N6-(lipoyl)lysine. Reaction R07618 (CIW82_10640, lpdA), as in step 6 of reaction sequence 2.

[Reaction sequence 31]
1) D-Glucose 1-phosphate <=> dTDP-glucose. dTTP + D-Glucose 1-phosphate <=> Diphosphate + dTDP-glucose (R02328, EC 2.7.7.24). Catalysed by glucose-1-phosphate thymidylyltransferase: rfbA (CIW82_03535).
2) dTDP-glucose <=> dTDP-4-oxo-6-deoxy-D-glucose. dTDP-glucose <=> dTDP-4-oxo-6-deoxy-D-glucose + H2O (R06513, EC 4.2.1.46). Catalysed by dTDP-glucose 4,6-dehydratase: rfbB (CIW82_03530).
3) dTDP-4-oxo-6-deoxy-D-glucose <=> dTDP-4-dehydro-beta-L-rhamnose (R06514, EC 5.1.3.13). Catalysed by dTDP-4-dehydrorhamnose 3,5-epimerase: CIW82_00895, rfbC (CIW82_03540).
4) dTDP-4-dehydro-beta-L-rhamnose <=> dTDP-L-rhamnose. dTDP-L-rhamnose + NADP+ <=> dTDP-4-dehydro-beta-L-rhamnose + NADPH + H+ (R02777, EC 1.1.1.133). Catalysed by dTDP-4-dehydrorhamnose reductase: rfbD (CIW82_03545).

[Reaction sequence 32]
1) 3-Phospho-D-glycerate <=> 3-Phosphonooxypyruvate. 3-Phospho-D-glycerate + NAD+ <=> 3-Phosphonooxypyruvate + NADH + H+ (R01513, EC 1.1.1.95). Catalysed by D-3-phosphoglycerate dehydrogenase / 2-oxoglutarate reductase: CIW82_12850.
2) 3-Phosphonooxypyruvate <=> O-Phospho-L-serine. O-Phospho-L-serine + 2-Oxoglutarate <=> 3-Phosphonooxypyruvate + L-Glutamate (R04173, EC 2.6.1.52). Catalysed by phosphoserine aminotransferase: CIW82_04335.
3) O-Phospho-L-serine <=> L-Serine. O-Phospho-L-serine + H2O <=> L-Serine + Orthophosphate (R00582, EC 3.1.3.3). Catalysed by phosphoserine phosphatase: serB (CIW82_09135); phosphoserine / homoserine phosphotransferase: CIW82_15650.

[Reaction sequence 33]
1) L-Glutamate <=> L-Glutamyl 5-phosphate. ATP + L-Glutamate <=> ADP + L-Glutamyl 5-phosphate (R00239, EC 2.7.2.11). Catalysed by glutamate 5-kinase: CIW82_09370.
2) L-Glutamyl 5-phosphate <=> L-Glutamate 5-semialdehyde. L-Glutamate 5-semialdehyde + Orthophosphate + NADP+ <=> L-Glutamyl 5-phosphate + NADPH + H+ (R03313, EC 1.2.1.41). Catalysed by glutamate-5-semialdehyde dehydrogenase: CIW82_02240.
3) L-Glutamate 5-semialdehyde <=> (S)-1-Pyrroline-5-carboxylate. L-Glutamate 5-semialdehyde <=> (S)-1-Pyrroline-5-carboxylate + H2O (R03314). Non-enzymatic.
4) (S)-1-Pyrroline-5-carboxylate <=> L-Proline. L-Proline + NADP+ <=> (S)-1-Pyrroline-5-carboxylate + NADPH + H+ (R01251, EC 1.5.1.2). Catalysed by pyrroline-5-carboxylate reductase: CIW82_03790.

[Reaction sequence 34]
1) Phosphatidylethanolamine <=> Phosphatidyl-N-methylethanolamine. S-Adenosyl-L-methionine + Phosphatidylethanolamine <=> S-Adenosyl-L-homocysteine + Phosphatidyl-N-methylethanolamine (R02056, EC 2.1.1.17). Catalysed by phosphatidylethanolamine/phosphatidyl-N-methylethanolamine N-methyltransferase: CIW82_16225.
2) Phosphatidyl-N-methylethanolamine <=> Phosphatidyl-N-dimethylethanolamine. S-Adenosyl-L-methionine + Phosphatidyl-N-methylethanolamine <=> S-Adenosyl-L-homocysteine + Phosphatidyl-N-dimethylethanolamine (R03424, EC 2.1.1.71). Catalysed by phosphatidylethanolamine/phosphatidyl-N-methylethanolamine N-methyltransferase: CIW82_16225.

This pathway is Metabolic pathways - Acetobacter tropicalis.
KEGG pathway ato01100
